Pantothenate and CoA biosynthesis in Sulfuricurvum kujiense DSM 16994
Subsystem of KBase model GCF_000183725.1, a genome-scale metabolic model of Sulfuricurvum kujiense DSM 16994. It holds 11 reactions and 8 genes.
The model file names no subsystems; reactions are grouped by the subsystem or pathway that their identifiers have in BiGG, VMH, KEGG or MetaCyc, so a group may be only a fragment of its pathway.

- CoA + apo-ACP <=> Adenosine 3-5-bisphosphate + ACP in the cytosol. CoA:apo-[acyl-carrier-protein] pantetheinephosphotransferase (EC 2.7.8.-, 2.7.8.7), encoded by SULKU_RS08045.
- ATP + PAN <=> ADP + H+ + 4-phosphopantothenate in the cytosol. ATP:pantothenate 4'-phosphotransferase (EC 2.7.1.33), encoded by SULKU_RS05930.
- CTP + L-Cysteine + 4-phosphopantothenate => PPi + CMP + 2 H+ + (R)-4'-Phosphopantothenoyl-L-cysteine in the cytosol. (R)-4'-Phosphopantothenate:L-cysteine ligase (EC 6.3.2.5), encoded by SULKU_RS05600.
- H+ + (R)-4'-Phosphopantothenoyl-L-cysteine => CO2 + Phosphopantetheine in the cytosol. N-[(R)-4'-Phosphopantothenoyl]-L-cysteine carboxy-lyase (EC 4.1.1.36), encoded by SULKU_RS05600.
- ATP + Phosphopantetheine <=> PPi + Dephospho-CoA in the cytosol. ATP:pantetheine-4'-phosphate adenylyltransferase (EC 2.7.7.3), encoded by SULKU_RS06240.
- ATP + Dephospho-CoA => ADP + CoA + H+ in the cytosol. ATP:dephospho-CoA 3'-phosphotransferase (EC 2.7.1.24), encoded by SULKU_RS00505.
- ATP + L-Cysteine + 4-phosphopantothenate => PPi + AMP + 2 H+ + (R)-4'-Phosphopantothenoyl-L-cysteine in the cytosol. (R)-4'-Phosphopantothenate:L-cysteine ligase (EC 6.3.2.5, 6.3.2.51), encoded by SULKU_RS05600.
- NADP + Pantoate <=> NADPH + H+ + 2-Dehydropantoate in the cytosol. (R)-Pantoate:NADP+ 2-oxidoreductase (EC 1.1.1.169), encoded by SULKU_RS02945.
- H2O + 3-Methyl-2-oxobutanoate + 5-10-Methylenetetrahydrofolate <=> Tetrahydrofolate + 2-Dehydropantoate in the cytosol. 5,10-Methylenetetrahydrofolate:3-methyl-2-oxobutanoate hydroxymethyltransferase (EC 2.1.2.11), encoded by SULKU_RS09995.
- NADPH + H+ + ALCTT <=> NADP + 2,3-Dihydroxy-isovalerate in the cytosol. 2,3-Dihydroxy-3-methylbutanoate:NADP+ oxidoreductase (isomerizing) (EC 1.1.1.86), encoded by SULKU_RS02945.
- 2,3-Dihydroxy-isovalerate => H2O + 3-Methyl-2-oxobutanoate in the cytosol. 2,3-Dihydroxy-3-methylbutanoate hydro-lyase (EC 4.2.1.9), encoded by SULKU_RS12160.